UTP and CTP dephosphorylation II in an organism or community that the file does not name
Subsystem of CG (cumbof/muODE), a genome-scale metabolic model of an organism or community that the file does not name. It holds 3 reactions and 22 genes.

reaction | equation | compartment | EC | gene rule | PMID
rxn00062_c0: ATP phosphohydrolase (protein-secreting) | H2O + ATP => Phosphate + H+ + ADP | cytosol | 7.1.2.2 | CP102272_1_4922 or CP102272_1_5289 or CP102272_1_5305 or CP102272_1_1935 or CP102272_1_3047 or CP102272_1_3669 or CP102272_1_3867 or CP102272_1_3913 or CP102272_1_4427 or CP102272_1_4473 or CP102272_1_4523 or CP102272_1_4525 or CP102272_1_4739 or CP102272_1_4900 or CP102272_1_4918 or CP102272_1_5247 or CP102272_1_5442 or CP102272_1_5491 or CP102272_1_654 or CP102272_1_8 or CP102272_1_914 | -
rxn00410_c0: UTP:ammonia ligase(ADP-forming) | NH3 + ATP + UTP => Phosphate + 2 H+ + ADP + CTP | cytosol | 6.3.4.2 | CP102272_1_4312 | -
rxn00412_c0: UTP:L-glutamine amido-ligase (ADP-forming) | H2O + ATP + L-Glutamine + UTP => Phosphate + 2 H+ + ADP + L-Glutamate + CTP | cytosol | 6.3.4.2 | CP102272_1_4312 | -